Starch and sucrose metabolism in an organism or community that the file does not name
Subsystem of bin6.mdl (vicru93/Community-scale-metabolic-modelling-in-AD), a genome-scale metabolic model of an organism or community that the file does not name. It holds 12 reactions and 29 genes.
The model file names no subsystems; reactions are grouped by the subsystem or pathway that their identifiers have in BiGG, VMH, KEGG or MetaCyc, so a group may be only a fragment of its pathway.

reaction | equation | compartment | EC | gene rule | PMID
beta-D-Glucose 1-phosphate 1,6-phosphomutase | beta-D-Glucose 1-phosphate <=> beta-D-Glucose 6-phosphate | cytosol | 5.4.2.6 | bin6.fa_assembly.RAST.CDS.1250 and bin6.fa_assembly.RAST.CDS.1250_mRNA | -
alpha,alpha-Trehalose-6-phosphate phosphoglucohydrolase | H2O + Trehalose 6-phosphate <=> D-Glucose + D-glucose-6-phosphate | cytosol | 3.2.1.93, 3.2.1.122 | bin6.fa_assembly.RAST.CDS.174 and bin6.fa_assembly.RAST.CDS.174_mRNA | -
Amylomaltase (maltotetraose) | Maltose + Maltotetraose <=> D-Glucose + Maltopentaose | cytosol | 4.2.1.131, 2.4.1.8, 2.4.1.25, 3.2.1.20 | bin6.fa_assembly.RAST.CDS.1853 and bin6.fa_assembly.RAST.CDS.1853_mRNA | -
Amylomaltase (maltopentaose) | Maltose + Maltopentaose <=> D-Glucose + Maltohexaose | cytosol | 4.2.1.131, 2.4.1.8, 2.4.1.25, 3.2.1.20 | bin6.fa_assembly.RAST.CDS.1853 and bin6.fa_assembly.RAST.CDS.1853_mRNA | -
Amylomaltase (maltotriose) | Maltose + Amylotriose <=> D-Glucose + Maltotetraose | cytosol | 4.2.1.131, 2.4.1.8, 2.4.1.25, 3.2.1.20 | bin6.fa_assembly.RAST.CDS.1853 and bin6.fa_assembly.RAST.CDS.1853_mRNA | -
Maltodextrin glucosidase (maltotriose) | H2O + Amylotriose <=> D-Glucose + Maltose | cytosol | 2.4.1.8, 3.2.1.20 | bin6.fa_assembly.RAST.CDS.1804_mRNA and bin6.fa_assembly.RAST.CDS.1804 | -
cellobiose:phosphate alpha-D-glucosyltransferase | Phosphate + CELB <=> D-Glucose + Glucose-1-phosphate | cytosol | 2.4.1.20 | bin6.fa_assembly.RAST.CDS.822 and bin6.fa_assembly.RAST.CDS.822_mRNA | -
ATP:alpha-D-glucose-1-phosphate adenylyltransferase | ATP + Glucose-1-phosphate => PPi + ADPglucose | cytosol | 2.7.7.27 | bin6.fa_assembly.RAST.CDS.261 and bin6.fa_assembly.RAST.CDS.840_mRNA and bin6.fa_assembly.RAST.CDS.261_mRNA and bin6.fa_assembly.RAST.CDS.840 | -
maltose glucohydrolase | H2O + Maltose => 2 D-Glucose | cytosol | 3.2.1.20 | bin6.fa_assembly.RAST.CDS.1804_mRNA and bin6.fa_assembly.RAST.CDS.1804 | -
Maltose alpha-D-glucosylmutase | Maltose <=> TRHL | cytosol | 5.4.99.16 | bin6.fa_assembly.RAST.CDS.1899_mRNA and bin6.fa_assembly.RAST.CDS.1899 | -
UDP-D-glucuronate carboxy-lyase (UDP-D-xylose-forming) | H+ + UDPglucuronate => CO2 + UDP-xylose | cytosol | 4.1.1.35 | bin6.fa_assembly.RAST.CDS.467 and bin6.fa_assembly.RAST.CDS.467_mRNA | -
cellobiose glucohydrolase | H2O + CELB => 2 D-Glucose | cytosol | 3.2.1.74, 3.2.1.21 | bin6.fa_assembly.RAST.CDS.1377 and bin6.fa_assembly.RAST.CDS.1377_mRNA and bin6.fa_assembly.RAST.CDS.1375 and bin6.fa_assembly.RAST.CDS.1379 and bin6.fa_assembly.RAST.CDS.2373_mRNA and bin6.fa_assembly.RAST.CDS.1071_mRNA and bin6.fa_assembly.RAST.CDS.305 and bin6.fa_assembly.RAST.CDS.2373 and bin6.fa_assembly.RAST.CDS.305_mRNA and bin6.fa_assembly.RAST.CDS.1379_mRNA and bin6.fa_assembly.RAST.CDS.1071 | -

Genes: bin6.fa_assembly.RAST.CDS.1804_mRNA, bin6.fa_assembly.RAST.CDS.1804, bin6.fa_assembly.RAST.CDS.1853, bin6.fa_assembly.RAST.CDS.1853_mRNA, bin6.fa_assembly.RAST.CDS.1899_mRNA, bin6.fa_assembly.RAST.CDS.1899, bin6.fa_assembly.RAST.CDS.261, bin6.fa_assembly.RAST.CDS.840_mRNA, bin6.fa_assembly.RAST.CDS.261_mRNA, bin6.fa_assembly.RAST.CDS.840, bin6.fa_assembly.RAST.CDS.1250, bin6.fa_assembly.RAST.CDS.1250_mRNA, bin6.fa_assembly.RAST.CDS.174, bin6.fa_assembly.RAST.CDS.174_mRNA, bin6.fa_assembly.RAST.CDS.467, bin6.fa_assembly.RAST.CDS.467_mRNA, bin6.fa_assembly.RAST.CDS.1377, bin6.fa_assembly.RAST.CDS.1377_mRNA, bin6.fa_assembly.RAST.CDS.1375, bin6.fa_assembly.RAST.CDS.1379, bin6.fa_assembly.RAST.CDS.2373_mRNA, bin6.fa_assembly.RAST.CDS.1071_mRNA, bin6.fa_assembly.RAST.CDS.305, bin6.fa_assembly.RAST.CDS.2373, bin6.fa_assembly.RAST.CDS.305_mRNA, bin6.fa_assembly.RAST.CDS.1379_mRNA, bin6.fa_assembly.RAST.CDS.1071, bin6.fa_assembly.RAST.CDS.822, bin6.fa_assembly.RAST.CDS.822_mRNA